Lysine biosynthesis in Saccharothrix espanaensis (strain ATCC 51144 / DSM 44229 / JCM 9112 / NBRC 15066 / NRRL 15764)
Subsystem of Path2Models BMID000000142616, a genome-scale metabolic model of Saccharothrix espanaensis (strain ATCC 51144 / DSM 44229 / JCM 9112 / NBRC 15066 / NRRL 15764). It holds 19 reactions and 23 genes.
The model assigns no subsystems; reactions are grouped by the KEGG pathway of their KEGG reaction, so a group may be only a fragment of its pathway. Arrows are two-way because the pipeline did not curate directions.

reaction | equation | compartment | EC | gene rule | PMID
ATP:L-aspartate 4-phosphotransferase | ATP + L-aspartate(1-) ⇌ 4-phosphonato-L-aspartic acid(2-) + ADP | intracellular | 2.7.2.4 | BN6_02540 | -
L-Aspartate-4-semialdehyde:NADP+ oxidoreductase (phosphorylating) | H(+) + 4-phosphonato-L-aspartic acid(2-) + NADPH ⇌ L-aspartate 4-semialdehyde + NADP(+) + phosphate | intracellular | 1.2.1.11 | BN6_02550 | -
L-Homoserine:NAD+ oxidoreductase | H(+) + NADH(2-) + L-aspartate 4-semialdehyde ⇌ L-homoserine zwitterion + NAD(+) | intracellular | 1.1.1.3 | BN6_73720 | -
L-homoserine:NADP+ oxidoreductase | H(+) + L-aspartate 4-semialdehyde + NADPH ⇌ L-homoserine zwitterion + NADP(+) | intracellular | 1.1.1.3 | BN6_73720 | -
LysW-gamma-L-alpha-aminoadipate 6-semialdehyde:NADP+ 6-oxidoreductase (phosphorylating) | H(+) + LysW-gamma-L-alpha-aminoadipyl 6-phosphate + NADPH ⇌ 2 H(+) + LysW-gamma-L-alpha-aminoadipate 6-semialdehyde + NADP(+) + phosphate | intracellular | 1.2.1.- | BN6_56700 | -
2,3,4,5-Tetrahydrodipicolinate:NADP+ oxidoreductase | H(+) + NADPH + (S)-2,3-dihydrodipicolinate ⇌ (S)-2,3,4,5-tetrahydrodipicolinate(2-) + NADP(+) | intracellular | 1.3.1.26 | BN6_69680 | -
2,3,4,5-Tetrahydrodipicolinate:NAD+ oxidoreductase | H(+) + NADH(2-) + (S)-2,3-dihydrodipicolinate ⇌ (S)-2,3,4,5-tetrahydrodipicolinate(2-) + NAD(+) | intracellular | 1.3.1.26 | BN6_69680 | -
Succinyl-CoA:2,3,4,5-tetrahydropyridine-2,6-dicarboxylate N-succinyltransferase | H2O + (S)-2,3,4,5-tetrahydrodipicolinate(2-) + succinyl-CoA(5-) ⇌ CoA + L-2-succinylamino-6-oxoheptanedioate(3-) | intracellular | 2.3.1.117 | BN6_08570 | -
N-Succinyl-L-2,6-diaminoheptanedioate:2-oxoglutarate amino-transferase | L-2-succinylamino-6-oxoheptanedioate(3-) + L-glutamate ⇌ N-(3-carboxylatopropionyl)-LL-2,6-diaminopimelate(2-) + 2-oxoglutarate | intracellular | 2.6.1.17 | BN6_81420 | -
N-Succinyl-LL-2,6-diaminoheptanedioate amidohydrolase | succinate(2-) + (2S,6S)-2,6-diaminopimelic acid dizwitterion ⇌ N-(3-carboxylatopropionyl)-LL-2,6-diaminopimelate(2-) + H2O | intracellular | 3.5.1.18 | BN6_08580 or BN6_64330 | -
L-aspartate-4-semialdehyde hydro-lyase [adding pyruvate and cyclizing; (2S,4S)-4-hydroxy-2,3,4,5-tetrahydrodipicolinate-forming] | pyruvate + L-aspartate 4-semialdehyde ⇌ H(+) + H2O + (4S)-4-hydroxy-2,3,4,5-tetrahydro-(2S)-dipicolinate | intracellular | 4.3.3.-, 4.3.3.7 | BN6_34210 or BN6_66460 or BN6_69530 | -
LysW-gamma-L-lysine carboxypeptidase | H(+) + LysW-gamma-L-lysine + H2O ⇌ alpha-Aminoadipate carrier protein LysW + L-lysinium(1+) | intracellular | - | BN6_56690 | -
LysW:L-2-aminoadipate ligase (ADP-forming) | alpha-Aminoadipate carrier protein LysW + L-2-aminoadipate + ATP ⇌ LysW-gamma-L-alpha-aminoadipate + ADP + phosphate | intracellular | 6.3.2.- | BN6_56710 | -
ATP:LysW-gamma-L-alpha-aminoadipate 6-phosphotransferase | H(+) + LysW-gamma-L-alpha-aminoadipate + ATP ⇌ LysW-gamma-L-alpha-aminoadipyl 6-phosphate + ADP | intracellular | 2.7.2.- | BN6_56680 | -
meso-2,6-diaminoheptanedioate carboxy-lyase (L-lysine-forming) | H(+) + meso-2,6-diaminopimelic acid dizwitterion ⇌ CO(2) + L-lysinium(1+) | intracellular | 4.1.1.20 | BN6_32380 or BN6_73730 or BN6_81780 | -
UDP-N-acetylmuramoyl-L-alanyl-D-glutamyl-meso-2,6-diaminoheptanedioate:D-alanyl-D-alanine ligase(ADP-forming) | H(+) + UDP-N-acetylmuramoyl-L-alanyl-D-glutamyl-6-carboxy-L-lysyl-D-alanyl-D-alanine + ADP + phosphate ⇌ UDP-N-acetylmuramoyl-L-alanyl-D-gamma-glutamyl-meso-2,6-diaminoheptanedioate(4-) + ATP + D-alanyl-D-alanine | intracellular | 6.3.2.10, 6.3.2.15 | BN6_69160 | -
UDP-N-acetylmuramoyl-L-alanyl-D-glutamate:(L)-meso-2,6-diaminoheptanedioate gamma-ligase (ADP-forming) | H(+) + UDP-N-acetylmuramoyl-L-alanyl-D-gamma-glutamyl-meso-2,6-diaminoheptanedioate(4-) + ADP + phosphate ⇌ ATP + meso-2,6-diaminopimelic acid dizwitterion + UDP-N-acetylmuramoyl-L-alanyl-D-glutamate(4-) | intracellular | 6.3.2.13 | BN6_69170 | -
LL-2,6-Diaminoheptanedioate 2-epimerase | (2S,6S)-2,6-diaminopimelic acid dizwitterion ⇌ meso-2,6-diaminopimelic acid dizwitterion | intracellular | 5.1.1.7 | BN6_17010 or BN6_45260 | -
2-Hydroxybutane-1,2,4-tricarboxylate hydro-lyase | H2O + but-1-ene-1,2,4-tricarboxylate ⇌ (2R)-homocitrate | intracellular | 4.2.1.114, 4.2.1.36, 4.2.1.79 | BN6_30930 | -